beta-Alanine metabolism - Bacillus velezensis FZB42
KEGG pathway bay00410
Organism: Bacillus velezensis FZB42 (Prokaryotes > Bacteria > Bacilli > Bacillus)
Genes are placed on KEGG's reference pathway by orthology. The organism may not use every step.
Class: Metabolism > Metabolism of other amino acids

[Reactions]
* 3-Oxopropanoate => Acetyl-CoA. 3-Oxopropanoate + CoA + NAD+ <=> Acetyl-CoA + CO2 + NADH + H+ (R00705, EC 1.2.1.18, 1.2.1.27). Catalysed by malonate-semialdehyde dehydrogenase (acetylating) / methylmalonate-semialdehyde dehydrogenase: RBAM_036780.
* 3-Oxopropanoate => Acetyl-CoA. 3-Oxopropanoate + CoA + NADP+ <=> Acetyl-CoA + CO2 + NADPH + H+ (R00706, EC 1.2.1.18). Catalysed by malonate-semialdehyde dehydrogenase (acetylating) / methylmalonate-semialdehyde dehydrogenase: RBAM_036780.
* beta-Alanine <=> 3-Oxopropanoate. beta-Alanine + 2-Oxoglutarate <=> 3-Oxopropanoate + L-Glutamate (R00908, EC 2.6.1.19). Catalysed by 4-aminobutyrate aminotransferase / (S)-3-amino-2-methylpropionate transaminase / 5-aminovalerate transaminase: gabT (RBAM_004150).
* beta-Alanine => Pantothenate. ATP + (R)-Pantoate + beta-Alanine <=> AMP + Diphosphate + Pantothenate (R02473, EC 6.3.2.1). Catalysed by pantoate--beta-alanine ligase: RBAM_020570.
* L-Aspartate => beta-Alanine. L-Aspartate <=> beta-Alanine + CO2 (R00489, EC 4.1.1.11). Catalysed by aspartate 1-decarboxylase: panD (RBAM_020560).
* 3-Aminopropanal => beta-Alanine. 3-Aminopropanal + NAD+ + H2O <=> beta-Alanine + NADH + H+ (R00904, EC 1.2.1.3). Catalysed by aldehyde dehydrogenase (NAD+): RBAM_019060, RBAM_026600, RBAM_036890.
* 4-Aminobutyraldehyde => 4-Aminobutanoate. 4-Aminobutyraldehyde + NAD+ + H2O <=> 4-Aminobutanoate + NADH + H+ (R02549, EC 1.2.1.3). Catalysed by aldehyde dehydrogenase (NAD+): RBAM_019060, RBAM_026600, RBAM_036890.
